AGORA2 Streptococcus sobrinus TCI 53: Propanoate metabolism
Organism: Streptococcus sobrinus TCI 53
4 reactions and 3 genes.

reaction | equation | compartment | EC | gene rule | PMID
MSADC | proton + 3-oxopropanoate <=> Acetaldehyde + Carbon dioxide | cytosol | - | - | -
OBTFL: 2-Oxobutanoate formate lyase | 2-Oxobutanoate + Coenzyme A => Formate + Propanoyl-CoA | cytosol | 2.3.1.54 | K15_RS0107670 | -
PTA2: Phosphate acetyltransferase | hydrogenphosphate + Propanoyl-CoA => Coenzyme A + Propanoyl phosphate | cytosol | 2.3.1.8 | K15_RS0108580 | -
PPAKr: Propionate kinase | ADP + Propanoyl phosphate <=> ATP + Propionate | cytosol | 2.7.2.1 | K15_RS0103800 | -

Genes: K15_RS0107670, K15_RS0103800, K15_RS0108580